796 (emmaatlls/git_repository_emma): Fatty acid synthesis
Organism: an organism or community that the file does not name
3 reactions and 6 genes.
The model file names no subsystems; reactions are grouped by the subsystem or pathway that their identifiers have in BiGG, VMH, KEGG or MetaCyc, so a group may be only a fragment of its pathway.

1. B-ketoacyl synthetase (octadecanoate) (KAS13), EC 2.3.1.41
   Acetyl-CoA + 23 H+ + 8 Malonyl CoA + 16 NADPH => 8 CO2 + 9 CoA + 7 H2O + 16 NADP+ + Octadecanoate (n-C18:0)  (cytosol)
   Genes: (CPMLCC_00892 and CPMLCC_00895 and CPMLCC_01321 and CPMLCC_01687) or (CPMLCC_00711 and CPMLCC_00892 and CPMLCC_00895 and CPMLCC_01687 and CPMLCC_03451)

2. B-ketoacyl synthetase (n-C18:1) (KAS17)
   Acetyl-CoA + 22 H+ + 8 Malonyl CoA + 15 NADPH => 8 CO2 + 9 CoA + 7 H2O + 15 NADP+ + Octadecenoate (n-C18:1)  (cytosol)
   Genes: (CPMLCC_00892 and CPMLCC_00895 and CPMLCC_01321 and CPMLCC_01687) or (CPMLCC_00711 and CPMLCC_00892 and CPMLCC_00895 and CPMLCC_01687 and CPMLCC_03451)

3. B-ketoacyl synthetase (n-C16:1) (KAS7)
   Acetyl-CoA + 19 H+ + 7 Malonyl CoA + 13 NADPH => 7 CO2 + 8 CoA + 6 H2O + Hexadecenoate (n-C16:1) + 13 NADP+  (cytosol)
   Genes: (CPMLCC_00892 and CPMLCC_00895 and CPMLCC_01321 and CPMLCC_01687) or (CPMLCC_00711 and CPMLCC_00892 and CPMLCC_00895 and CPMLCC_01687 and CPMLCC_03451)